AGORA2 Campylobacter jejuni subsp jejuni D2600: genome-scale metabolic model of Campylobacter jejuni subsp jejuni D2600 (version 2.01)
AGORA2 reconstructs the metabolism of human-associated microbes: drafts from KBase/ModelSEED refined with the DEMETER pipeline (Heinken et al. 2023, PMID 36658342).

The model has 1391 reactions, 1430 metabolites and 705 genes. Metabolites by compartment: cytosol 1208, extracellular space 111, periplasm 111.

Subsystems (reactions, genes):
- Transport, periplasmatic: 213, 0
- Glycerophospholipid metabolism: 136, 37
- Exchange/demand reaction: 127, 105
- Fatty acid synthesis: 109, 8
- Nucleotide interconversion: 54, 31
- Cell wall biosynthesis: 35, 33
- Lipopolysaccharide biosynthesis: 30, 21
- Folate metabolism: 29, 23
- Arginine and proline metabolism: 28, 30
- Xenobiotics metabolism: 25, 18
- Valine, leucine, and isoleucine metabolism: 24, 16
- Reactions with no subsystem: 23, 8
- Methionine and cysteine metabolism: 21, 21
- Glycolysis/gluconeogenesis: 20, 22
- Citric acid cycle: 19, 19
- Ubiquinone and other terpenoid-quinone biosynthesis: 19, 8
- Peptide metabolism: 18, 3
- Biotin metabolism: 15, 6
- Lysine metabolism: 15, 22
- Histidine metabolism: 15, 14
- Terpenoid backbone biosynthesis: 15, 12
- Flavonoid, isoflavonoid, and polyphenol metabolism: 15, 10
- Vitamin B6 metabolism: 14, 13
- Pyruvate metabolism: 14, 19
- Glycine, serine, alanine, and threonine metabolism: 14, 17
- Tryptophan metabolism: 13, 17
- CoA synthesis: 12, 11
- NAD metabolism: 12, 11
- Purine catabolism: 11, 7
- Miscellaneous: 11, 15
- Vitamin B12 metabolism: 11, 2
- Aminosugar metabolism: 11, 17
- Purine synthesis: 11, 15
- Vitamin B2 metabolism: 11, 11
- Phenylalanine metabolism: 11, 14
- Thiamine metabolism: 10, 15
- Glutamate metabolism: 10, 12
- Pyrimidine catabolism: 9, 7
- Propanoate metabolism: 9, 14
- Pentose phosphate pathway: 9, 13
- Alanine and aspartate metabolism: 9, 12
- Pyrimidine synthesis: 9, 12
- Urea cycle: 8, 8
- Heme synthesis: 8, 9
- Glyoxylate and dicarboxylate metabolism: 8, 11
- Beta-alanine metabolism: 7, 11
- Tyrosine metabolism: 7, 11
- Pentose and glucuronate interconversions: 6, 8
- Fructose and mannose metabolism: 6, 9
- Sulfur metabolism: 5, 8
- Nucleotide sugar metabolism: 5, 7
- Glutathione metabolism: 5, 4
- Drug metabolism: 5, 1
- Inositol phosphate metabolism: 5, 6
- Unassigned: 5, 3
- N-glycan degradation: 4, 5
- Atrazine degradation: 4, 3
- Phenylpropanoid biosynthesis: 4, 2
- O-glycan degradation: 4, 1
- Vitamin A metabolism: 4, 5
- Zeatin biosynthesis: 3, 3
- Fatty acid oxidation: 3, 6
- Galactose metabolism: 3, 9
- Tetrahydrobiopterin metabolism: 3, 3
- Cholesterol metabolism: 3, 2
- Methane metabolism: 3, 2
- Bile acid metabolism: 3, 1
- Geraniol degradation: 3, 4
- Fatty acid biosynthesis: 3, 1
- ROS detoxification: 3, 9
- Benzoate degradation: 2, 3
- Toluene degradation: 2, 2
- Aminobenzoate degradation: 2, 4
- Steroid metabolism: 2, 2
- Squalene and cholesterol synthesis: 2, 3
- tRNA Charging: 2, 3
- Taurine and hypotaurine metabolism: 2, 4
- Histone phosphorylation: 2, 4
- Limonene and pinene degradation: 2, 2
- Others: 2, 2
- Selenoamino acid metabolism: 2, 2
- Ascorbate and aldarate metabolism: 1, 2
- Plant polysaccharide degradation: 1, 1
- Nucleotide salvage pathway: 1, 2
- Transport, extracellular: 1, 0
- C5-branched dibasic acid metabolism: 1, 2
- Nicotine degradation: 1, 1
- Naphthalene degradation: 1, 1
- Cyanoamino acid metabolism: 1, 2
- Oxidative phosphorylation: 1, 2
- Carbon fixation in photosynthetic organisms: 1, 1
- Starch and sucrose metabolism: 1, 3
- Isoquinoline alkaloid biosynthesis: 1, 1
- Bile acid synthesis: 1, 2